Pathway: Lysine degradation - Alteromonas sp. Mex14
KEGG pathway altm00310
Organism: Alteromonas sp. Mex14 (Prokaryotes > Bacteria > other Gammaproteobacteria > Alteromonas)
Genes are placed on KEGG's reference pathway by orthology. The organism may not use every step.
Only part of this genome's gene assignments is listed here.
Class: Metabolism > Amino acid metabolism

Reactions
- Crotonoyl-CoA => (S)-3-Hydroxybutanoyl-CoA. (S)-3-Hydroxybutanoyl-CoA <=> Crotonoyl-CoA + H2O (R03026, EC 4.2.1.17). Catalysed by 3-hydroxyacyl-CoA dehydrogenase / enoyl-CoA hydratase / 3-hydroxybutyryl-CoA epimerase: BM527_06175.
- (S)-3-Hydroxybutanoyl-CoA <=> Acetoacetyl-CoA. (S)-3-Hydroxybutanoyl-CoA + NAD+ <=> Acetoacetyl-CoA + NADH + H+ (R01975, EC 1.1.1.35). Catalysed by 3-hydroxyacyl-CoA dehydrogenase / enoyl-CoA hydratase / 3-hydroxybutyryl-CoA epimerase: BM527_06175.
